A KEGG organism pathway
Organism: Phytohabitans flavus (Prokaryotes > Bacteria > Actinomycetota > Phytohabitans) (part 1 of 3)
Genes are placed on KEGG's reference pathway by orthology. The organism may not use every step.

## Reaction sequence 1
1) beta-D-Glucose 6-phosphate <=> D-Glucono-1,5-lactone 6-phosphate. beta-D-Glucose 6-phosphate + NADP+ <=> D-Glucono-1,5-lactone 6-phosphate + NADPH + H+ (R02736, EC 1.1.1.363, 1.1.1.49). Catalysed by glucose-6-phosphate 1-dehydrogenase: zwf (Pflav_049920). Alternatively: beta-D-Glucose 6-phosphate + NAD+ <=> D-Glucono-1,5-lactone 6-phosphate + NADH + H+ (R10907, EC 1.1.1.363). Catalysed by glucose-6-phosphate 1-dehydrogenase: zwf.
2) D-Glucono-1,5-lactone 6-phosphate <=> 6-Phospho-D-gluconate. D-Glucono-1,5-lactone 6-phosphate + H2O <=> 6-Phospho-D-gluconate (R02035, EC 3.1.1.31). Catalysed by 6-phosphogluconolactonase: Pflav_082860.
3) 6-Phospho-D-gluconate <=> D-Ribulose 5-phosphate. 6-Phospho-D-gluconate + NADP+ <=> D-Ribulose 5-phosphate + CO2 + NADPH + H+ (R01528, EC 1.1.1.44). Catalysed by 6-phosphogluconate dehydrogenase: Pflav_069910, gnd (Pflav_082160). Alternatively: 6-Phospho-D-gluconate + NAD+ <=> D-Ribulose 5-phosphate + CO2 + NADH + H+ (R10221, EC 1.1.1.343). Catalysed by 6-phosphogluconate dehydrogenase: Pflav_069910, gnd.
4) D-Ribulose 5-phosphate <=> D-Xylulose 5-phosphate (R01529, EC 5.1.3.1). Catalysed by ribulose-phosphate 3-epimerase: rpe (Pflav_007050).
5) From the product of step 3: D-Ribulose 5-phosphate <=> D-Ribose 5-phosphate. D-Ribose 5-phosphate <=> D-Ribulose 5-phosphate (R01056, EC 5.3.1.6). Catalysed by ribose 5-phosphate isomerase B: Pflav_058660.
6) D-Ribose 5-phosphate + D-Xylulose 5-phosphate <=> Sedoheptulose 7-phosphate + D-Glyceraldehyde 3-phosphate. Sedoheptulose 7-phosphate + D-Glyceraldehyde 3-phosphate <=> D-Ribose 5-phosphate + D-Xylulose 5-phosphate (R01641, EC 2.2.1.1). Catalysed by transketolase: Pflav_049880, Pflav_049890, Pflav_055910, Pflav_071230, Pflav_071240.
7) Sedoheptulose 7-phosphate + D-Glyceraldehyde 3-phosphate <=> D-Erythrose 4-phosphate + D-Fructose 6-phosphate (R08575, EC 2.2.1.2). Catalysed by transaldolase: tal2 (Pflav_049900).
8) D-Erythrose 4-phosphate + D-Xylulose 5-phosphate <=> D-Fructose 6-phosphate + D-Glyceraldehyde 3-phosphate. D-Fructose 6-phosphate + D-Glyceraldehyde 3-phosphate <=> D-Erythrose 4-phosphate + D-Xylulose 5-phosphate (R01067, EC 2.2.1.1). Catalysed by transketolase: Pflav_049880, Pflav_049890, Pflav_055910, Pflav_071230, Pflav_071240.
9) D-Fructose 6-phosphate <=> alpha-D-Glucose 6-phosphate. alpha-D-Glucose 6-phosphate <=> D-Fructose 6-phosphate (R13199, EC 5.3.1.9). Catalysed by glucose-6-phosphate isomerase: pgi (Pflav_049910), pgi2 (Pflav_082470); glucose/mannose-6-phosphate isomerase: Pflav_061720.
10) alpha-D-Glucose 6-phosphate <=> beta-D-Glucose 6-phosphate (R02739, EC 5.3.1.9). Catalysed by glucose-6-phosphate isomerase: pgi, pgi2; glucose/mannose-6-phosphate isomerase: Pflav_061720.

## Reaction sequence 2
1) Acetyl-CoA <=> Acetyl phosphate. Acetyl-CoA + Orthophosphate <=> CoA + Acetyl phosphate (R00230, EC 2.3.1.8). Catalysed by phosphate acetyltransferase: pta (Pflav_080890).
2) Acetyl phosphate <=> Acetate. ATP + Acetate <=> ADP + Acetyl phosphate (R00315, EC 2.7.2.1). Catalysed by acetate kinase: ackA (Pflav_080880).

## Reaction sequence 3
1) Phosphoenolpyruvate + CO2 <=> Oxaloacetate. Orthophosphate + Oxaloacetate <=> H2O + Phosphoenolpyruvate + CO2 (R00345, EC 4.1.1.31). Catalysed by phosphoenolpyruvate carboxylase: ppc (Pflav_079390).
2) Oxaloacetate <=> (S)-Malate. (S)-Malate + NAD+ <=> Oxaloacetate + NADH + H+ (R00342, EC 1.1.1.37). Catalysed by malate dehydrogenase: mdh (Pflav_079130).

## Reaction sequence 4 (genes listed for only part of it)
1) Acetyl-CoA <=> Pyruvate. 2 Reduced ferredoxin + Acetyl-CoA + CO2 + 2 H+ <=> 2 Oxidized ferredoxin + Pyruvate + CoA (R01196, EC 1.2.7.11). Catalysed by 2-oxoglutarate/2-oxoacid ferredoxin oxidoreductase subunit alpha: Pflav_065320; 2-oxoglutarate/2-oxoacid ferredoxin oxidoreductase subunit beta: Pflav_065330.
2) Pyruvate <=> Phosphoenolpyruvate. ATP + Pyruvate + Orthophosphate <=> AMP + Phosphoenolpyruvate + Diphosphate (R00206, EC 2.7.9.1). Catalysed by pyruvate, orthophosphate dikinase: Pflav_057230.
3) Phosphoenolpyruvate <=> Oxaloacetate. Reaction R00345 (ppc), as in step 1 of reaction sequence 3.
4) Oxaloacetate <=> (S)-Malate. Reaction R00342 (mdh), as in step 2 of reaction sequence 3.
5) (S)-Malate <=> Fumarate. (S)-Malate <=> Fumarate + H2O (R01082, EC 4.2.1.2). Catalysed by fumarate hydratase, class I: Pflav_066980; fumarate hydratase subunit beta: Pflav_066970; fumarate hydratase, class II: fumC (Pflav_066940).
6) Fumarate <=> Succinate. Quinone + Succinate <=> Hydroquinone + Fumarate (R02164, EC 1.3.5.1). Catalysed by succinate dehydrogenase flavoprotein subunit: sdhA_1 (Pflav_018400), sdhA_2 (Pflav_062990); succinate dehydrogenase iron-sulfur subunit: sdhB (Pflav_018390), Pflav_063000; succinate dehydrogenase cytochrome b subunit: sdhC (Pflav_018410).
7) Succinate <=> Succinyl-CoA. ATP + Succinate + CoA <=> ADP + Orthophosphate + Succinyl-CoA (R00405, EC 6.2.1.5). Catalysed by succinyl-CoA synthetase alpha subunit: sucD_1 (Pflav_032310), sucD_2 (Pflav_079040); succinyl-CoA synthetase beta subunit: sucC1 (Pflav_079030).
8) Succinyl-CoA <=> 2-Oxoglutarate. 2 Reduced ferredoxin + Succinyl-CoA + CO2 + 2 H+ <=> 2 Oxidized ferredoxin + 2-Oxoglutarate + CoA (R01197, EC 1.2.7.11, 1.2.7.3). Catalysed by 2-oxoglutarate/2-oxoacid ferredoxin oxidoreductase subunit alpha: Pflav_065320; 2-oxoglutarate/2-oxoacid ferredoxin oxidoreductase subunit beta: Pflav_065330.
9) 2-Oxoglutarate <=> Isocitrate. Isocitrate + NADP+ <=> 2-Oxoglutarate + CO2 + NADPH + H+ (R00267, EC 1.1.1.42). Catalysed by isocitrate dehydrogenase: icd (Pflav_079150).
10) Isocitrate <=> cis-Aconitate. Isocitrate <=> cis-Aconitate + H2O (R01900, EC 4.2.1.3). Catalysed by aconitate hydratase: acnA (Pflav_049320).
11) cis-Aconitate <=> Citrate. Citrate <=> cis-Aconitate + H2O (R01325, EC 4.2.1.3). Catalysed by aconitate hydratase: acnA.
12) Citrate <=> (3S)-Citryl-CoA. Reaction R01322. No gene is listed for this step.
13) (3S)-Citryl-CoA <=> Oxaloacetate + Acetyl-CoA. Reaction R00354. No gene is listed for this step.

## Reaction sequence 5 (genes listed for only part of it)
1) CO2 + D-Ribulose 1,5-bisphosphate <=> 3-Phospho-D-glycerate. Reaction R00024. No gene is listed for this step.
2) 3-Phospho-D-glycerate <=> 3-Phospho-D-glyceroyl phosphate. ATP + 3-Phospho-D-glycerate <=> ADP + 3-Phospho-D-glyceroyl phosphate (R01512, EC 2.7.2.3). Catalysed by phosphoglycerate kinase: pgk (Pflav_049990).
3) 3-Phospho-D-glyceroyl phosphate <=> D-Glyceraldehyde 3-phosphate. D-Glyceraldehyde 3-phosphate + Orthophosphate + NAD+ <=> 3-Phospho-D-glyceroyl phosphate + NADH + H+ (R01061, EC 1.2.1.12). Catalysed by glyceraldehyde 3-phosphate dehydrogenase (phosphorylating): Pflav_014330, gapA (Pflav_050000).
4) D-Glyceraldehyde 3-phosphate <=> Glycerone phosphate (R01015, EC 5.3.1.1). Catalysed by triosephosphate isomerase (TIM): tpiA (Pflav_049980).
5) D-Glyceraldehyde 3-phosphate + Glycerone phosphate <=> D-Fructose 1,6-bisphosphate. D-Fructose 1,6-bisphosphate <=> Glycerone phosphate + D-Glyceraldehyde 3-phosphate (R01068, EC 4.1.2.13). Catalysed by fructose-bisphosphate aldolase, class II: fba (Pflav_068820); fructose-bisphosphate aldolase, class I: Pflav_029110.
6) D-Fructose 1,6-bisphosphate <=> D-Fructose 6-phosphate. D-Fructose 1,6-bisphosphate + H2O <=> D-Fructose 6-phosphate + Orthophosphate (R00762, EC 3.1.3.11). Catalysed by fructose-1,6-bisphosphatase II: glpX (Pflav_063270).
7) D-Fructose 6-phosphate + D-Glyceraldehyde 3-phosphate <=> D-Erythrose 4-phosphate + D-Xylulose 5-phosphate. Reaction R01067 (Pflav_049880, Pflav_049890, Pflav_055910, Pflav_071230, Pflav_071240), as in step 8 of reaction sequence 1.
8) D-Erythrose 4-phosphate + Glycerone phosphate <=> Sedoheptulose 1,7-bisphosphate. Sedoheptulose 1,7-bisphosphate <=> Glycerone phosphate + D-Erythrose 4-phosphate (R01829, EC 4.1.2.13). Catalysed by fructose-bisphosphate aldolase, class II: fba; fructose-bisphosphate aldolase, class I: Pflav_029110.
9) From the product of step 7: D-Erythrose 4-phosphate + D-Fructose 6-phosphate <=> Sedoheptulose 7-phosphate + D-Glyceraldehyde 3-phosphate. Reaction R08575 (tal2), as in step 7 of reaction sequence 1.
10) From the product of step 8: Sedoheptulose 1,7-bisphosphate <=> Sedoheptulose 7-phosphate. Reaction R01845. No gene is listed for this step.
11) Sedoheptulose 7-phosphate + D-Glyceraldehyde 3-phosphate <=> D-Ribose 5-phosphate + D-Xylulose 5-phosphate. Reaction R01641 (Pflav_049880, Pflav_049890, Pflav_055910, Pflav_071230, Pflav_071240), as in step 6 of reaction sequence 1.
12) D-Ribose 5-phosphate <=> D-Ribulose 5-phosphate. Reaction R01056 (Pflav_058660), as in step 5 of reaction sequence 1.
13) From the product of step 11: D-Xylulose 5-phosphate <=> D-Ribulose 5-phosphate. Reaction R01529 (rpe), as in step 4 of reaction sequence 1.
14) D-Ribulose 5-phosphate <=> D-Ribulose 1,5-bisphosphate. Reaction R01523. No gene is listed for this step.

## Reaction sequence 6 (genes listed for only part of it)
1) Phenylacetic acid <=> Phenylacetyl-CoA. Reaction R02539. No gene is listed for this step.
2) Phenylacetyl-CoA <=> 2-(1,2-Epoxy-1,2-dihydrophenyl)acetyl-CoA. Phenylacetyl-CoA + Oxygen + NADPH + H+ <=> 2-(1,2-Epoxy-1,2-dihydrophenyl)acetyl-CoA + H2O + NADP+ (R09838, EC 1.14.13.149). Catalysed by ring-1,2-phenylacetyl-CoA epoxidase subunit PaaA: Pflav_031180; ring-1,2-phenylacetyl-CoA epoxidase subunit PaaB: Pflav_031170; ring-1,2-phenylacetyl-CoA epoxidase subunit PaaC: Pflav_031160; ring-1,2-phenylacetyl-CoA epoxidase subunit PaaD: paaD (Pflav_031150); ring-1,2-phenylacetyl-CoA epoxidase subunit PaaE: paaE (Pflav_031140).
3) 2-(1,2-Epoxy-1,2-dihydrophenyl)acetyl-CoA <=> 2-Oxepin-2(3H)-ylideneacetyl-CoA (R09837, EC 5.3.3.18). Catalysed by 2-(1,2-epoxy-1,2-dihydrophenyl)acetyl-CoA isomerase: paaG_3 (Pflav_065250).
4) 2-Oxepin-2(3H)-ylideneacetyl-CoA <=> 3-Oxo-5,6-dehydrosuberyl-CoA semialdehyde. 2-Oxepin-2(3H)-ylideneacetyl-CoA + H2O <=> 3-Oxo-5,6-dehydrosuberyl-CoA semialdehyde (R09836, EC 3.3.2.12). Catalysed by oxepin-CoA hydrolase / 3-oxo-5,6-dehydrosuberyl-CoA semialdehyde dehydrogenase: Pflav_031190.
5) 3-Oxo-5,6-dehydrosuberyl-CoA semialdehyde <=> 3-Oxo-5,6-dehydrosuberyl-CoA. 3-Oxo-5,6-dehydrosuberyl-CoA semialdehyde + NADP+ + H2O <=> 3-Oxo-5,6-dehydrosuberyl-CoA + NADPH + H+ (R09820, EC 1.2.1.91). Catalysed by oxepin-CoA hydrolase / 3-oxo-5,6-dehydrosuberyl-CoA semialdehyde dehydrogenase: Pflav_031190.
6) 3-Oxo-5,6-dehydrosuberyl-CoA <=> 5-Carboxy-2-pentenoyl-CoA. 3-Oxo-5,6-dehydrosuberyl-CoA + CoA <=> 5-Carboxy-2-pentenoyl-CoA + Acetyl-CoA (R09839, EC 2.3.1.223). Catalysed by 2-(1,2-epoxy-1,2-dihydrophenyl)acetyl-CoA isomerase: paaG_3.
7) 5-Carboxy-2-pentenoyl-CoA <=> (3S)-3-Hydroxyadipyl-CoA. 5-Carboxy-2-pentenoyl-CoA + H2O <=> (3S)-3-Hydroxyadipyl-CoA (R06942, EC 4.2.1.17). Catalysed by enoyl-CoA hydratase: paaG_4 (Pflav_084620).
8) (3S)-3-Hydroxyadipyl-CoA <=> 3-Oxoadipyl-CoA. (3S)-3-Hydroxyadipyl-CoA + NAD+ <=> 3-Oxoadipyl-CoA + NADH + H+ (R06941, EC 1.1.1.157). Catalysed by 3-hydroxybutyryl-CoA dehydrogenase: Pflav_031120, Pflav_056940, Pflav_058830, paaH (Pflav_083920).
9) 3-Oxoadipyl-CoA <=> Succinyl-CoA. Succinyl-CoA + Acetyl-CoA <=> CoA + 3-Oxoadipyl-CoA (R00829, EC 2.3.1.16, 2.3.1.174). Catalysed by acetyl-CoA acyltransferase: fadA_1 (Pflav_071160), fadA_2 (Pflav_088940); 3-oxoadipyl-CoA thiolase: Pflav_086920.

## Reaction sequence 7 (genes listed for only part of it)
1) L-Lysine <=> 5-Aminopentanamide. L-Lysine + Oxygen <=> 5-Aminopentanamide + CO2 + H2O (R00449, EC 1.13.12.2). Catalysed by lysine 2-monooxygenase: Pflav_056910.
2) 5-Aminopentanamide <=> 5-Aminopentanoate. Reaction R02273. No gene is listed for this step.
3) 5-Aminopentanoate <=> 5-Oxopentanoate. 5-Aminopentanoate + 2-Oxoglutarate <=> 5-Oxopentanoate + L-Glutamate (R02274, EC 2.6.1.48). Catalysed by 4-aminobutyrate aminotransferase / (S)-3-amino-2-methylpropionate transaminase / 5-aminovalerate transaminase: gabT (Pflav_061780).
4) 5-Oxopentanoate <=> Glutarate. 5-Oxopentanoate + NAD+ + H2O <=> Glutarate + NADH + H+ (R02401, EC 1.2.1.20). Catalysed by succinate-semialdehyde dehydrogenase / glutarate-semialdehyde dehydrogenase: Pflav_012200, Pflav_024040, Pflav_083900.
5) Glutarate + 2-Oxoglutarate <=> (S)-2-Hydroxyglutarate + Succinate. Reaction R12216. No gene is listed for this step.
6) (S)-2-Hydroxyglutarate <=> 2-Oxoglutarate. (S)-2-Hydroxyglutarate + Quinone <=> 2-Oxoglutarate + Hydroquinone (R12217, EC 1.1.5.13). Catalysed by (S)-2-hydroxyglutarate dehydrogenase: Pflav_088350.
7) From the product of step 4: Glutarate <=> Glutaryl-CoA. Reaction R13035. No gene is listed for this step.
8) Glutaryl-CoA <=> Crotonoyl-CoA. Glutaryl-CoA + Electron-transferring flavoprotein <=> Crotonoyl-CoA + Reduced electron-transferring flavoprotein + CO2 (R02488, EC 1.3.8.6). Catalysed by glutaryl-CoA dehydrogenase: Pflav_075620.
9) Crotonoyl-CoA <=> (S)-3-Hydroxybutanoyl-CoA. (S)-3-Hydroxybutanoyl-CoA <=> Crotonoyl-CoA + H2O (R03026, EC 4.2.1.17). Catalysed by enoyl-CoA hydratase: paaG_4.
10) (S)-3-Hydroxybutanoyl-CoA <=> Acetoacetyl-CoA. Reaction R01975. No gene is listed for this step.
11) Acetoacetyl-CoA <=> Acetyl-CoA. 2 Acetyl-CoA <=> CoA + Acetoacetyl-CoA (R00238, EC 2.3.1.16, 2.3.1.9). Catalysed by acetyl-CoA C-acetyltransferase: Pflav_071500, Pflav_079710, Pflav_079720, Pflav_084350; acetyl-CoA acyltransferase: fadA_1, fadA_2.

## Reaction sequence 8
1) 5-Amino-6-(1-D-ribitylamino)uracil <=> 5-Amino-5-(4-hydroxybenzyl)-6-(D-ribitylimino)-5,6-dihydrouracil. 5-Amino-6-(1-D-ribitylamino)uracil + L-Tyrosine + S-Adenosyl-L-methionine <=> 5-Amino-5-(4-hydroxybenzyl)-6-(D-ribitylimino)-5,6-dihydrouracil + Iminoglycine + L-Methionine + 5'-Deoxyadenosine (R12161, EC 2.5.1.147). Catalysed by FO synthase: Pflav_062050, Pflav_062060.
2) 5-Amino-5-(4-hydroxybenzyl)-6-(D-ribitylimino)-5,6-dihydrouracil <=> 7,8-Didemethyl-8-hydroxy-5-deazariboflavin. 5-Amino-5-(4-hydroxybenzyl)-6-(D-ribitylimino)-5,6-dihydrouracil + S-Adenosyl-L-methionine <=> 7,8-Didemethyl-8-hydroxy-5-deazariboflavin + Ammonia + L-Methionine + 5'-Deoxyadenosine (R12162, EC 4.3.1.32). Catalysed by FO synthase: Pflav_062050, Pflav_062060.
3) New starting compound: (2S)-2-Phospholactate <=> (2S)-Lactyl-2-diphospho-5'-guanosine. (2S)-2-Phospholactate + GTP <=> (2S)-Lactyl-2-diphospho-5'-guanosine + Diphosphate (R09397, EC 2.7.7.68). Catalysed by 2-phospho-L-lactate/phosphoenolpyruvate guanylyltransferase: cofC (Pflav_085520).
4) (2S)-Lactyl-2-diphospho-5'-guanosine + 7,8-Didemethyl-8-hydroxy-5-deazariboflavin <=> Coenzyme F420-0. 7,8-Didemethyl-8-hydroxy-5-deazariboflavin + (2S)-Lactyl-2-diphospho-5'-guanosine <=> Coenzyme F420-0 + GMP (R09398, EC 2.7.8.28). Catalysed by LPPG:FO 2-phospho-L-lactate transferase: cofD (Pflav_062080).
5) Coenzyme F420-0 <=> Coenzyme F420-1. Coenzyme F420-0 + GTP + L-Glutamate <=> Coenzyme F420-1 + GDP + Orthophosphate (R09399, EC 6.3.2.31). Catalysed by coenzyme F420-0:L-glutamate ligase / coenzyme F420-1:gamma-L-glutamate ligase: Pflav_062090.
6) Coenzyme F420-1 <=> Coenzyme F420. Coenzyme F420-1 + GTP + L-Glutamate <=> Coenzyme F420 + GDP + Orthophosphate (R09400, EC 6.3.2.34). Catalysed by coenzyme F420-0:L-glutamate ligase / coenzyme F420-1:gamma-L-glutamate ligase: Pflav_062090.

## Reaction sequence 9 (genes listed for only part of it)
1) trans-Cinnamate <=> cis-3-(3-Carboxyethenyl)-3,5-cyclohexadiene-1,2-diol. trans-Cinnamate + Oxygen + NADH + H+ <=> cis-3-(3-Carboxyethenyl)-3,5-cyclohexadiene-1,2-diol + NAD+ (R06783, EC 1.14.12.19). Catalysed by 3-phenylpropionate/trans-cinnamate dioxygenase ferredoxin reductase component: Pflav_029830, Pflav_029840, Pflav_057190, Pflav_057200; 3-phenylpropionate/trans-cinnamate dioxygenase ferredoxin component: Pflav_049770.
2) cis-3-(3-Carboxyethenyl)-3,5-cyclohexadiene-1,2-diol <=> trans-2,3-Dihydroxycinnamate. Reaction R06785. No gene is listed for this step.
3) From the substrate of step 1: trans-Cinnamate => trans-3-Hydroxycinnamate. Reaction R06781. No gene is listed for this step.
4) trans-3-Hydroxycinnamate <=> trans-2,3-Dihydroxycinnamate. trans-3-Hydroxycinnamate + Oxygen + NADH + H+ <=> trans-2,3-Dihydroxycinnamate + H2O + NAD+ (R06787, EC 1.14.13.127). Catalysed by 3-(3-hydroxy-phenyl)propionate hydroxylase: mhpA (Pflav_027820), Pflav_030830.
5) trans-2,3-Dihydroxycinnamate <=> 2-Hydroxy-6-ketononatrienedioate. Reaction R06788. No gene is listed for this step.
6) 2-Hydroxy-6-ketononatrienedioate <=> 2-Hydroxy-2,4-pentadienoate. 2-Hydroxy-6-ketononatrienedioate + H2O <=> 2-Hydroxy-2,4-pentadienoate + Fumarate (R06789, EC 3.7.1.14). Catalysed by 2-hydroxy-6-oxonona-2,4-dienedioate hydrolase: Pflav_042950.
7) 2-Hydroxy-2,4-pentadienoate <=> 4-Hydroxy-2-oxopentanoate. 2-Hydroxy-2,4-pentadienoate + H2O <=> 4-Hydroxy-2-oxopentanoate (R02601, EC 4.2.1.80). Catalysed by 2-keto-4-pentenoate hydratase: mhpD (Pflav_027550).
8) 4-Hydroxy-2-oxopentanoate <=> Acetaldehyde. Acetaldehyde + Pyruvate <=> 4-Hydroxy-2-oxopentanoate (R00750, EC 4.1.3.39). Catalysed by 4-hydroxy 2-oxovalerate aldolase: Pflav_027530.
9) Acetaldehyde <=> Acetyl-CoA. Acetaldehyde + CoA + NAD+ <=> Acetyl-CoA + NADH + H+ (R00228, EC 1.2.1.10). Catalysed by acetaldehyde dehydrogenase: Pflav_027540.

## Reaction sequence 10 (genes listed for only part of it)
1) Sulfate <=> Adenylyl sulfate. ATP + Sulfate <=> Diphosphate + Adenylyl sulfate (R00529, EC 2.7.7.4). Catalysed by sulfate adenylyltransferase subunit 1: Pflav_064410; sulfate adenylyltransferase subunit 2: Pflav_064420; sulfate adenylyltransferase: Pflav_079310, Pflav_079320.
2) Adenylyl sulfate <=> 3'-Phosphoadenylyl sulfate. Reaction R00509. No gene is listed for this step.
3) 3'-Phosphoadenylyl sulfate <=> Sulfite. Thioredoxin + 3'-Phosphoadenylyl sulfate <=> Thioredoxin disulfide + Sulfite + Adenosine 3',5'-bisphosphate (R02021, EC 1.8.4.8). Catalysed by phosphoadenosine phosphosulfate reductase: cysH_1 (Pflav_005070), cysH_2 (Pflav_080700).
4) Sulfite <=> Hydrogen sulfide. Hydrogen sulfide + 3 NADP+ + 3 H2O <=> Sulfite + 3 NADPH + 3 H+ (R00858, EC 1.8.1.2). Catalysed by sulfite reductase (NADPH) flavoprotein alpha-component: Pflav_028780. Alternatively: Hydrogen sulfide + 6 Oxidized ferredoxin + 3 H2O <=> Sulfite + 6 Reduced ferredoxin + 6 H+ (R00859, EC 1.8.7.1). Catalysed by sulfite reductase (ferredoxin): nirA_1 (Pflav_005060), nirA_2 (Pflav_080690).

## Reaction sequence 11 (genes listed for only part of it)
1) D-Gluconic acid <=> 2-Dehydro-3-deoxy-D-gluconate. Reaction R01538. No gene is listed for this step.
2) 2-Dehydro-3-deoxy-D-gluconate <=> 2-Dehydro-3-deoxy-6-phospho-D-gluconate. ATP + 2-Dehydro-3-deoxy-D-gluconate <=> ADP + 2-Dehydro-3-deoxy-6-phospho-D-gluconate (R01541, EC 2.7.1.45). Catalysed by 2-dehydro-3-deoxygluconokinase: Pflav_053950, Pflav_060840.
3) 2-Dehydro-3-deoxy-6-phospho-D-gluconate <=> D-Glyceraldehyde 3-phosphate + Pyruvate (R05605, EC 4.1.2.14). Catalysed by 2-dehydro-3-deoxyphosphogluconate aldolase / (4S)-4-hydroxy-2-oxoglutarate aldolase: Pflav_053960, Pflav_060850.
4) D-Glyceraldehyde 3-phosphate <=> 3-Phospho-D-glyceroyl phosphate. Reaction R01061 (Pflav_014330, gapA), as in step 3 of reaction sequence 5.
5) 3-Phospho-D-glyceroyl phosphate <=> 3-Phospho-D-glycerate. Reaction R01512 (pgk), as in step 2 of reaction sequence 5.

## Reaction sequence 12 (genes listed for only part of it)
1) L-Aspartate <=> 4-Phospho-L-aspartate. ATP + L-Aspartate <=> ADP + 4-Phospho-L-aspartate (R00480, EC 2.7.2.4). Catalysed by aspartate kinase: Pflav_068120.
2) 4-Phospho-L-aspartate <=> L-Aspartate 4-semialdehyde. L-Aspartate 4-semialdehyde + Orthophosphate + NADP+ <=> 4-Phospho-L-aspartate + NADPH + H+ (R02291, EC 1.2.1.11). Catalysed by aspartate-semialdehyde dehydrogenase: asd_1 (Pflav_037690), asd_2 (Pflav_068110).
3) L-Aspartate 4-semialdehyde <=> L-2,4-Diaminobutanoate. L-Glutamate + L-Aspartate 4-semialdehyde <=> 2-Oxoglutarate + L-2,4-Diaminobutanoate (R06977, EC 2.6.1.76). Catalysed by diaminobutyrate-2-oxoglutarate transaminase: Pflav_014850, Pflav_059330.
4) L-2,4-Diaminobutanoate <=> N(gamma)-Acetyldiaminobutyrate. Reaction R06978. No gene is listed for this step.
5) N(gamma)-Acetyldiaminobutyrate <=> Ectoine. Reaction R06979. No gene is listed for this step.

## Reaction sequence 13 (genes listed for only part of it)
1) D-Ribulose 5-phosphate + Formaldehyde <=> D-arabino-Hex-3-ulose 6-phosphate (R05338, EC 4.1.2.43). Catalysed by 3-hexulose-6-phosphate synthase: Pflav_052080.
2) D-arabino-Hex-3-ulose 6-phosphate <=> D-Fructose 6-phosphate. Reaction R05339. No gene is listed for this step.
3) D-Fructose 6-phosphate <=> D-Fructose 1,6-bisphosphate. ATP + D-Fructose 6-phosphate <=> ADP + D-Fructose 1,6-bisphosphate (R00756, EC 2.7.1.11). Catalysed by 6-phosphofructokinase 1: pfkA (Pflav_082050); ATP-dependent phosphofructokinase / diphosphate-dependent phosphofructokinase: pfkA1 (Pflav_052950).
4) D-Fructose 1,6-bisphosphate <=> D-Glyceraldehyde 3-phosphate. Reaction R01068 (fba, Pflav_029110), as in step 5 of reaction sequence 5.

## Reaction sequence 14 (genes listed for only part of it)
1) 3,4-Dihydroxyphenylacetate <=> 2-Hydroxy-5-carboxymethylmuconate semialdehyde. Reaction R03303. No gene is listed for this step.
2) 2-Hydroxy-5-carboxymethylmuconate semialdehyde <=> 5-Carboxymethyl-2-hydroxymuconate. 2-Hydroxy-5-carboxymethylmuconate semialdehyde + NAD+ + H2O <=> 5-Carboxymethyl-2-hydroxymuconate + NADH + H+ (R04418, EC 1.2.1.60). Catalysed by 5-carboxymethyl-2-hydroxymuconic-semialdehyde dehydrogenase: Pflav_030210.
3) 5-Carboxymethyl-2-hydroxymuconate <=> 5-Carboxy-2-oxohept-3-enedioate. Reaction R04379. No gene is listed for this step.
4) 5-Carboxy-2-oxohept-3-enedioate <=> 2-Hydroxyhepta-2,4-dienedioate. 5-Carboxy-2-oxohept-3-enedioate <=> 2-Hydroxyhepta-2,4-dienedioate + CO2 (R04380, EC 4.1.1.68). Catalysed by 5-oxopent-3-ene-1,2,5-tricarboxylate decarboxylase / 2-hydroxyhepta-2,4-diene-1,7-dioate isomerase: Pflav_030060.
5) 2-Hydroxyhepta-2,4-dienedioate <=> 2-Oxohept-3-enedioate. 2-Oxohept-3-enedioate <=> 2-Hydroxyhepta-2,4-dienedioate (R04134, EC 5.3.3.-). Catalysed by 5-oxopent-3-ene-1,2,5-tricarboxylate decarboxylase / 2-hydroxyhepta-2,4-diene-1,7-dioate isomerase: Pflav_030060.

## Further reactions
* Acetyl-CoA <=> Malonyl-CoA. ATP + Acetyl-CoA + HCO3- <=> ADP + Orthophosphate + Malonyl-CoA (R00742, EC 6.4.1.2). Catalysed by acetyl-CoA carboxylase, biotin carboxylase subunit: Pflav_069700; acetyl-CoA carboxylase biotin carboxyl carrier protein: Pflav_080600; acetyl-CoA/propionyl-CoA/long-chain acyl-CoA carboxylase, biotin carboxylase, biotin carboxyl carrier protein: Pflav_063670; acetyl-CoA/propionyl-CoA carboxylase carboxyl transferase subunit: accD6_1 (Pflav_007820), Pflav_054690, accD6_2 (Pflav_057170).
* 3-Hydroxypropionyl-CoA <=> Propenoyl-CoA. 3-Hydroxypropionyl-CoA <=> Propenoyl-CoA + H2O (R03045, EC 4.2.1.17). Catalysed by enoyl-CoA hydratase: paaG_4.
* Propanoyl-CoA <=> (S)-Methylmalonyl-CoA. ATP + Propanoyl-CoA + HCO3- <=> ADP + Orthophosphate + (S)-Methylmalonyl-CoA (R01859, EC 6.4.1.3). Catalysed by acetyl-CoA/propionyl-CoA/long-chain acyl-CoA carboxylase, biotin carboxylase, biotin carboxyl carrier protein: Pflav_063670; acetyl-CoA/propionyl-CoA carboxylase carboxyl transferase subunit: accD6_1, Pflav_054690, accD6_2; propionyl-CoA/long-chain acyl-CoA carboxylase carboxyl transferase subunit: Pflav_063490.
* (S)-Methylmalonyl-CoA <=> (R)-Methylmalonyl-CoA. (R)-Methylmalonyl-CoA <=> (S)-Methylmalonyl-CoA (R02765, EC 5.1.99.1). Catalysed by methylmalonyl-CoA/ethylmalonyl-CoA epimerase: mce (Pflav_084340).
* (R)-Methylmalonyl-CoA <=> Succinyl-CoA (R00833, EC 5.4.99.2). Catalysed by methylmalonyl-CoA mutase: Pflav_028750, Pflav_028770; methylmalonyl-CoA mutase, N-terminal domain: Pflav_013390; methylmalonyl-CoA mutase, C-terminal domain: Pflav_013400.
* 3-Methylfumaryl-CoA <=> (3S)-Citramalyl-CoA. 3-Methylfumaryl-CoA + H2O <=> (3S)-Citramalyl-CoA (R09282, EC 4.2.1.153). Catalysed by 3-methylfumaryl-CoA hydratase: Pflav_031930.
* 2-Hydroxymuconate semialdehyde <=> 2-Hydroxymuconate. 2-Hydroxymuconate semialdehyde + NAD+ + H2O <=> 2-Hydroxymuconate + NADH + H+ (R02762, EC 1.2.1.85). Catalysed by aminomuconate-semialdehyde/2-hydroxymuconate-6-semialdehyde dehydrogenase: Pflav_027560.

Name of this pathway: Microbial metabolism in diverse environments - Phytohabitans flavus
KEGG pathway pfla01120
Class: Pathway map
